One subsystem of Lactobacillus plantarum strain RI-086 (Tjmoutinho/Lactobacillus), a genome-scale metabolic model of Lactiplantibacillus plantarum: 15 reactions and 22 genes.
The model file names no subsystems; reactions are grouped by the subsystem or pathway that their identifiers have in BiGG, VMH, KEGG or MetaCyc, so a group may be only a fragment of its pathway.

- UDP-glucose <-> UDP-galactose in the cytosol. UDPglucose 4-epimerase (EC 5.1.3.2), encoded by 1590_._367_._peg_._2261 or 1590_._367_._peg_._2712 or 1590_._367_._peg_._732.
- UDP-galactose <-> UDP-D-galacto-1,4-furanose in the cytosol. UDP-D-galactopyranose furanomutase (EC 5.4.99.9), encoded by 1590_._367_._peg_._2314 or 1590_._367_._peg_._2493 or 1590_._367_._peg_._2494.
- UTP + D-Galactose 1-phosphate <-> PPi + UDP-galactose in the cytosol. UTP:alpha-D-galactose-1-phosphate uridylyltransferase (EC 2.7.7.10), encoded by 1590_._367_._peg_._1582 or 1590_._367_._peg_._2262.
- NAD + Galactitol 1-phosphate <-> NADH + H+ + D-Tagatose 6-phosphate in the cytosol. Galactitol-1-phosphate:NAD oxidoreductase (EC 1.1.1.-, 1.1.1.251), encoded by 1590_._367_._peg_._1801 or 1590_._367_._peg_._1801.
- UTP + D-Tagatose 6-phosphate <-> UDP + H+ + D-Tagatose 1,6-biphosphate in the cytosol. UTP:D-Tagatose 6-phosphate 1-phosphotransferase (EC 2.7.1.11), encoded by 1590_._367_._peg_._2828 or 1590_._367_._peg_._796.
- CTP + D-Tagatose 6-phosphate <-> H+ + CDP + D-Tagatose 1,6-biphosphate in the cytosol. CTP:D-Tagatose 6-phosphate 1-phosphotransferase (EC 2.7.1.11), encoded by 1590_._367_._peg_._2828 or 1590_._367_._peg_._796.
- ATP + D-Tagatose 6-phosphate <-> ADP + H+ + D-Tagatose 1,6-biphosphate in the cytosol. ATP:D-tagatose-6-phosphate 1-phosphotransferase (EC 2.7.1.11, 2.7.1.144, 2.7.1.56), encoded by 1590_._367_._peg_._2703 or 1590_._367_._peg_._1181 or (1590_._367_._peg_._2828 or 1590_._367_._peg_._796) or 1590_._367_._peg_._2260.
- ITP + D-Tagatose 6-phosphate <-> H+ + IDP + D-Tagatose 1,6-biphosphate in the cytosol. ITP:D-Tagatose 6-phosphate 1-phosphotransferase (EC 2.7.1.11), encoded by 1590_._367_._peg_._2828 or 1590_._367_._peg_._796.
- H2O + Stachyose -> Galactose + Melitose in the cytosol. a-galactosidase (stachyose) (EC 3.2.1.22), encoded by 1590_._367_._peg_._1057 or 1590_._367_._peg_._2072 or 1590_._367_._peg_._2305 or 1590_._367_._peg_._2864.
- H2O + Melibiose <-> D-Glucose + Galactose in the cytosol. melibiose galactohydrolase (EC 3.2.1.22), encoded by 1590_._367_._peg_._1057 or 1590_._367_._peg_._2072 or 1590_._367_._peg_._2305 or 1590_._367_._peg_._2864.
- ATP + Galactose <-> ADP + H+ + D-Galactose 1-phosphate in the cytosol. ATP:D-galactose 1-phosphotransferase (EC 2.7.1.6), encoded by 1590_._367_._peg_._2260.
- H2O + Melitose -> Sucrose + Galactose in the cytosol. Raffinose galactohydrolase (EC 3.2.1.22), encoded by 1590_._367_._peg_._1057 or 1590_._367_._peg_._2072 or 1590_._367_._peg_._2305 or 1590_._367_._peg_._2864.
- H2O + Sucrose -> D-Glucose + D-Fructose in the cytosol. sucrose glucohydrolase (EC 3.2.1.10, 3.2.1.20, 3.2.1.48), encoded by 1590_._367_._peg_._1050 or 1590_._367_._peg_._1053 or 1590_._367_._peg_._1068.
- 2-Dehydro-3-deoxy-D-galactonate 6-phosphate <-> Pyruvate + Glyceraldehyde3-phosphate in the cytosol. 2-dehydro-3-deoxy-D-galactonate-6-phosphate D-glyceraldehyde-3-phosphate-lyase (pyruvate-forming) (EC 4.1.2.21, 4.1.2.55), encoded by 1590_._367_._peg_._19.
- H2O + Manninotriose -> Galactose + Melibiose in the cytosol. rxn03838 (EC 3.2.1.22), encoded by 1590_._367_._peg_._1057 or 1590_._367_._peg_._2072 or 1590_._367_._peg_._2305 or 1590_._367_._peg_._2864.

Subsystem: Galactose metabolism